Path2Models BMID000000140904: Ascorbate and aldarate metabolism
Organism: Rickettsia rickettsii str. Brazil
1 reaction and 1 gene.
The model assigns no subsystems; reactions are grouped by the KEGG pathway of their KEGG reaction, so a group may be only a fragment of its pathway. Arrows are two-way because the pipeline did not curate directions.

reaction | equation | compartment | EC | gene rule | PMID
MNXR24865_i: UDP-glucose:NAD+ 6-oxidoreductase | H2O + UDP-D-glucose(2-) + 2 NAD(+) <-> 3 H(+) + 2 NADH(2-) + UDP-alpha-D-glucuronate(3-) | intracellular | 1.1.1.22 | RPN_00365 | -